Cardiolipin Biosynthesis CL(i-12:0/a-25:0/i-17:0/i-24:0)[rac] (SMP0372012)

Organism: Homo sapiens
Category: Metabolite Pathway / Metabolic

Description
Cardiolipin (CL) is an important component of the inner mitochondrial membrane where it constitutes about 20% of the total lipid composition. It is essential for the optimal function of numerous enzymes that are involved in mitochondrial energy metabolism (Wikipedia). Cardiolipin biosynthesis occurs mainly in the mitochondria, but there also exists an alternative synthesis route for CDP-diacylglycerol that takes place in the endoplasmic reticulum. This second route may supplement this pathway. All membrane-localized enzymes are coloured dark green in the image. First, dihydroxyacetone phosphate (or glycerone phosphate) from glycolysis is used by the cytosolic enzyme glycerol-3-phosphate dehydrogenase [NAD(+)] to synthesize sn-glycerol 3-phosphate. Second, the mitochondrial outer membrane enzyme glycerol-3-phosphate acyltransferase esterifies an acyl-group to the sn-1 position of sn-glycerol 3-phosphate to form 1-acyl-sn-glycerol 3-phosphate (lysophosphatidic acid or LPA). Third, the enzyme 1-acyl-sn-glycerol-3-phosphate acyltransferase converts LPA into phosphatidic acid (PA or 1,2-diacyl-sn-glycerol 3-phosphate) by esterifying an acyl-group to the sn-2 position of the glycerol backbone. PA is then transferred to the inner mitochondrial membrane to continue cardiolipin synthesis. Fourth, magnesium-dependent phosphatidate cytidylyltransferase catalyzes the conversion of PA into CDP-diacylglycerol. Fifth, CDP-diacylglycerol--glycerol-3-phosphate 3-phosphatidyltransferase synthesizes phosphatidylglycerophosphate (PGP). Sixth, phosphatidylglycerophosphatase and protein-tyrosine phosphatase dephosphorylates PGP to form phosphatidylglycerol (PG). Last, cardiolipin synthase catalyzes the synthesis of cardiolipin by transferring a phosphatidyl group from a second CDP-diacylglycerol to PG. It requires a divalent metal cation cofactor.

Proteins
Glycerol-3-phosphate dehydrogenase [NAD(+)], cytoplasmic (GPD1, P21695); 1-Acyl-sn-glycerol-3-phosphate acyltransferase epsilon (AGPAT5, Q9NUQ2); Phosphatidate cytidylyltransferase 2 (CDS2, O95674); CDP-diacylglycerol--glycerol-3-phosphate 3-phosphatidyltransferase, mitochondrial (PGS1, Q32NB8); Phosphatidylglycerophosphatase and protein-tyrosine phosphatase 1 (PTPMT1, Q8WUK0); Cardiolipin synthase (CRLS1, Q9UJA2); Glycerol-3-phosphate acyltransferase

Genes in the diagram
GPAM

Metabolites
Anteisopentacosanoyl-CoA; CDP-DG(i-12:0/a-25:0); CDP-DG(i-17:0/i-24:0); Coenzyme A; Cytidine monophosphate; Cytidine triphosphate; Dihydroxyacetone phosphate; Glycerol 3-phosphate; Hydrogen Ion; Isododecanoyl-CoA; LysoPA(i-12:0/0:0); NAD; NADH; PA(i-12:0/a-25:0); PG(16:0/16:0); PGP(i-12:0/a-25:0); Phosphate; Pyrophosphate; Water

Reactions among these elements
1. Dihydroxyacetone phosphate + NADH => Glycerol 3-phosphate + NAD; catalyst: Glycerol-3-phosphate dehydrogenase [NAD(+)], cytoplasmic (GPD1)
2. Isododecanoyl-CoA + Glycerol 3-phosphate => Coenzyme A + LysoPA(i-12:0/0:0); catalyst: Glycerol-3-phosphate acyltransferase (GPAM)
3. LysoPA(i-12:0/0:0) + Anteisopentacosanoyl-CoA => PA(i-12:0/a-25:0) + Coenzyme A; catalyst: 1-Acyl-sn-glycerol-3-phosphate acyltransferase epsilon (AGPAT5)
4. Cytidine triphosphate + PA(i-12:0/a-25:0) => Pyrophosphate + CDP-DG(i-12:0/a-25:0); catalyst: Phosphatidate cytidylyltransferase 2 (CDS2)
5. CDP-DG(i-12:0/a-25:0) + Glycerol 3-phosphate => PGP(i-12:0/a-25:0) + Cytidine monophosphate; catalyst: CDP-diacylglycerol--glycerol-3-phosphate 3-phosphatidyltransferase, mitochondrial (PGS1)

References
PMID 16678169, PMID 21173190, PMID 22409430, PMID 16460752, PMID 24549054, PMID 7772607, PMID 14702039, PMID 17974005